Reactions with no subsystem in an organism or community that the file does not name (part 8 of 11)
Subsystem of ecModel_batch of yeastGEM (broke-why/cell_factory_design_tutorials), a genome-scale metabolic model of an organism or community that the file does not name. It holds 2912 reactions and 975 genes.

1610. ferrocytochrome-c:oxygen oxidoreductase (No1)
   pmet_r_0438 [mitochondrion] + 4.0054e-07 prot_P00401 [cytoplasm] + 4.0054e-07 prot_P00410 [cytoplasm] + 4.0054e-07 prot_P00420 [cytoplasm] + 4.0054e-07 prot_P00425 [cytoplasm] + 4.0054e-07 prot_P00427 [cytoplasm] + 4.0054e-07 prot_P04037 [cytoplasm] + 8.0109e-07 prot_P04039 [cytoplasm] + 4.0054e-07 prot_P07255 [cytoplasm] + 4.0054e-07 prot_P10174 [cytoplasm] + 4.0054e-07 prot_P32799 [cytoplasm] + 4.0054e-07 prot_Q01519 [cytoplasm] => ferricytochrome c [mitochondrion] + 0.633 H+ [cytoplasm] + 0.5 H2O [mitochondrion]
   Genes: COX1 and COX2 and COX3 and COX9 and CYC7 and COX4 and COX13 and COX6 and COX5B and COX12 and COX8 and COX7

1611. (R)-lactate:ferricytochrome-c 2-oxidoreductase (arm)
   (R)-lactate + 2 ferricytochrome c => pmet_r_0002  (mitochondrion)
   Genes: (DLD2 and CYC7) or (DLD2 and CYC1)

1612. ferrocytochrome-c:oxygen oxidoreductase (No5)
   pmet_r_0438 [mitochondrion] + 2.3148e-05 prot_P00401 [cytoplasm] + 2.3148e-05 prot_P00410 [cytoplasm] + 2.3148e-05 prot_P00420 [cytoplasm] + 2.3148e-05 prot_P07255 [cytoplasm] + 2.3148e-05 prot_P19516 [cytoplasm] + 2.3148e-05 prot_P38824 [cytoplasm] + 2.3148e-05 prot_P47081 [cytoplasm] + 2.3148e-05 prot_P53239 [cytoplasm] + 2.3148e-05 prot_Q04935 [cytoplasm] + 2.3148e-05 prot_Q3E731 [cytoplasm] => ferricytochrome c [mitochondrion] + 0.633 H+ [cytoplasm] + 0.5 H2O [mitochondrion]
   Genes: COX1 and COX2 and COX3 and COX9 and COX23 and COX20 and COX18 and COX16 and COX11 and COX19

1613. draw_prot_P00128
   14.5647 prot_pool => prot_P00128  (cytoplasm)
   Genes: QCR7

1614. draw_prot_P00163
   43.6555 prot_pool => prot_P00163  (cytoplasm)
   Genes: COB

1615. draw_prot_P00175
   65.5387 prot_pool => prot_P00175  (cytoplasm)
   Genes: CYB2

1616. draw_prot_P00330
   36.8487 prot_pool => prot_P00330  (cytoplasm)
   Genes: ADH1

1617. draw_prot_P00331
   36.7315 prot_pool => prot_P00331  (cytoplasm)
   Genes: ADH2

1618. draw_prot_P00358
   35.8464 prot_pool => prot_P00358  (cytoplasm)
   Genes: TDH2

1619. draw_prot_P00359
   35.7463 prot_pool => prot_P00359  (cytoplasm)
   Genes: TDH3

1620. draw_prot_P00360
   35.7496 prot_pool => prot_P00360  (cytoplasm)
   Genes: TDH1

1621. draw_prot_P00401
   58.7975 prot_pool => prot_P00401  (cytoplasm)
   Genes: COX1

1622. draw_prot_P00410
   28.5669 prot_pool => prot_P00410  (cytoplasm)
   Genes: COX2

1623. draw_prot_P00420
   30.3594 prot_pool => prot_P00420  (cytoplasm)
   Genes: COX3

1624. draw_prot_P00425
   17.1965 prot_pool => prot_P00425  (cytoplasm)
   Genes: COX5B

1625. draw_prot_P00427
   17.3414 prot_pool => prot_P00427  (cytoplasm)
   Genes: COX6

1626. draw_prot_P00431
   40.3525 prot_pool => prot_P00431  (cytoplasm)
   Genes: CCP1

1627. draw_prot_P00445
   15.8544 prot_pool => prot_P00445  (cytoplasm)
   Genes: SOD1

1628. superoxide:superoxide oxidoreductase (No1)
   2 H+ + 2 superoxide + 2.7778e-09 prot_P00445 => hydrogen peroxide + oxygen  (cytoplasm)
   Genes: SOD1

1629. superoxide:superoxide oxidoreductase (reversible) (No1)
   hydrogen peroxide + oxygen + 2.7778e-09 prot_P00445 => 2 H+ + 2 superoxide  (cytoplasm)
   Genes: SOD1

1630. draw_prot_P00447
   25.7738 prot_pool => prot_P00447  (cytoplasm)
   Genes: SOD2

1631. draw_prot_P00498
   32.2661 prot_pool => prot_P00498  (cytoplasm)
   Genes: HIS1

1632. draw_prot_P00549
   54.544 prot_pool => prot_P00549  (cytoplasm)
   Genes: CDC19

1633. draw_prot_P00560
   44.7379 prot_pool => prot_P00560  (cytoplasm)
   Genes: PGK1

1634. draw_prot_P00572
   24.6871 prot_pool => prot_P00572  (cytoplasm)
   Genes: CDC8

1635. draw_prot_P00635
   52.8578 prot_pool => prot_P00635  (cytoplasm)
   Genes: PHO5

1636. draw_prot_P00724
   60.6384 prot_pool => prot_P00724  (cytoplasm)
   Genes: SUC2

1637. draw_prot_P00812
   35.6616 prot_pool => prot_P00812  (cytoplasm)
   Genes: CAR1

1638. draw_prot_P00815
   87.7203 prot_pool => prot_P00815  (cytoplasm)
   Genes: HIS4

1639. draw_prot_P00817
   32.2992 prot_pool => prot_P00817  (cytoplasm)
   Genes: IPP1

1640. inorganic diphosphatase (No1)
   diphosphate + H2O + 1.0684e-06 prot_P00817 => H+ + 2 phosphate  (cytoplasm)
   Genes: IPP1

1641. draw_prot_P00830
   54.7932 prot_pool => prot_P00830  (cytoplasm)
   Genes: ATP2

1642. ATP synthase (No1)
   pmet_r_0226 [mitochondrion] + 7.12251e-07 prot_P00830 [cytoplasm] + 2.3148e-06 prot_P00854 [cytoplasm] + 2.3148e-06 prot_P00856 [cytoplasm] + 2.3148e-06 prot_P05626 [cytoplasm] + 7.12251e-07 prot_P07251 [cytoplasm] + 2.3148e-06 prot_P09457 [cytoplasm] + 2.3148e-06 prot_P21306 [cytoplasm] + 2.3148e-06 prot_P30902 [cytoplasm] + 2.3148e-06 prot_P38077 [cytoplasm] + 2.3148e-05 prot_P61829 [cytoplasm] + 2.3148e-06 prot_P81449 [cytoplasm] + 2.3148e-06 prot_P81450 [cytoplasm] + 2.3148e-06 prot_Q06405 [cytoplasm] + 2.3148e-06 prot_Q12165 [cytoplasm] + 2.3148e-06 prot_Q12349 [cytoplasm] + 2.3148e-06 prot_Q12233 [cytoplasm] + 2.3148e-06 prot_P81451 [cytoplasm] => ATP [mitochondrion] + 2 H+ [mitochondrion] + H2O [mitochondrion]
   Genes: ATP8 and ATP6 and OLI1 and ATP1 and ATP3 and ATP16 and ATP5 and TIM11 and ATP17 and ATP2 and ATP7 and ATP14 and ATP18 and ATP4 and ATP15

1643. ATP synthase (No2)
   pmet_r_0226 [mitochondrion] + 6.9444e-06 prot_P00830 [cytoplasm] + 2.3148e-06 prot_P00854 [cytoplasm] + 2.3148e-06 prot_P00856 [cytoplasm] + 2.3148e-06 prot_P05626 [cytoplasm] + 6.9444e-06 prot_P07251 [cytoplasm] + 2.3148e-06 prot_P09457 [cytoplasm] + 2.3148e-06 prot_P21306 [cytoplasm] + 2.3148e-06 prot_P30902 [cytoplasm] + 2.3148e-06 prot_P38077 [cytoplasm] + 2.3148e-05 prot_P61829 [cytoplasm] + 2.3148e-06 prot_P81449 [cytoplasm] + 2.3148e-06 prot_P81450 [cytoplasm] + 2.3148e-06 prot_Q06405 [cytoplasm] + 2.3148e-06 prot_Q12165 [cytoplasm] + 2.3148e-06 prot_Q12349 [cytoplasm] + 2.3148e-06 prot_Q12233 [cytoplasm] + 2.3148e-06 prot_P81451 [cytoplasm] => ATP [mitochondrion] + 2 H+ [mitochondrion] + H2O [mitochondrion]
   Genes: ATP8 and ATP6 and OLI1 and ATP1 and ATP3 and ATP16 and ATP5 and ATP17 and ATP2 and ATP7 and ATP14 and ATP18 and ATP4 and ATP15 and ATP20

1644. draw_prot_P00854
   29.0988 prot_pool => prot_P00854  (cytoplasm)
   Genes: ATP6

1645. draw_prot_P00856
   5.8222 prot_pool => prot_P00856  (cytoplasm)
   Genes: ATP8

1646. draw_prot_P00890
   53.3594 prot_pool => prot_P00890  (cytoplasm)
   Genes: CIT1

1647. draw_prot_P00899
   56.7671 prot_pool => prot_P00899  (cytoplasm)
   Genes: TRP2

1648. draw_prot_P00912
   24.1442 prot_pool => prot_P00912  (cytoplasm)
   Genes: TRP1

1649. draw_prot_P00924
   46.8156 prot_pool => prot_P00924  (cytoplasm)
   Genes: ENO1

1650. draw_prot_P00925
   46.9137 prot_pool => prot_P00925  (cytoplasm)
   Genes: ENO2

1651. draw_prot_P00927
   63.8305 prot_pool => prot_P00927  (cytoplasm)
   Genes: ILV1

1652. draw_prot_P00931
   76.6252 prot_pool => prot_P00931  (cytoplasm)
   Genes: TRP5

1653. draw_prot_P00937
   53.4888 prot_pool => prot_P00937  (cytoplasm)
   Genes: TRP3

1654. draw_prot_P00942
   26.7951 prot_pool => prot_P00942  (cytoplasm)
   Genes: TPI1

1655. draw_prot_P00950
   27.6083 prot_pool => prot_P00950  (cytoplasm)
   Genes: GPM1

1656. draw_prot_P00958
   85.677 prot_pool => prot_P00958  (cytoplasm)
   Genes: MES1

1657. draw_prot_P03962
   29.2392 prot_pool => prot_P03962  (cytoplasm)
   Genes: URA3

1658. draw_prot_P03965
   123.914 prot_pool => prot_P03965  (cytoplasm)
   Genes: CPA2

1659. draw_prot_P04037
   17.1424 prot_pool => prot_P04037  (cytoplasm)
   Genes: COX4

1660. draw_prot_P04039
   8.9066 prot_pool => prot_P04039  (cytoplasm)
   Genes: COX8

1661. draw_prot_P04046
   56.7187 prot_pool => prot_P04046  (cytoplasm)
   Genes: ADE4

1662. draw_prot_P04076
   51.9886 prot_pool => prot_P04076  (cytoplasm)
   Genes: ARG4

1663. draw_prot_P04161
   23.5399 prot_pool => prot_P04161  (cytoplasm)
   Genes: ADE8

1664. draw_prot_P04173
   38.9526 prot_pool => prot_P04173  (cytoplasm)
   Genes: LEU2

1665. draw_prot_P04385
   57.9437 prot_pool => prot_P04385  (cytoplasm)
   Genes: GAL1

1666. draw_prot_P04397
   78.1942 prot_pool => prot_P04397  (cytoplasm)
   Genes: GAL10

1667. draw_prot_P04801
   84.5194 prot_pool => prot_P04801  (cytoplasm)
   Genes: THS1

1668. draw_prot_P04802
   63.5148 prot_pool => prot_P04802  (cytoplasm)
   Genes: DPS1

1669. draw_prot_P04803
   43.015 prot_pool => prot_P04803  (cytoplasm)
   Genes: MSW1

1670. draw_prot_P04806
   53.7378 prot_pool => prot_P04806  (cytoplasm)
   Genes: HXK1

1671. draw_prot_P04807
   53.9419 prot_pool => prot_P04807  (cytoplasm)
   Genes: HXK2

1672. draw_prot_P05030
   99.6184 prot_pool => prot_P05030  (cytoplasm)
   Genes: PMA1

1673. draw_prot_P05150
   37.8448 prot_pool => prot_P05150  (cytoplasm)
   Genes: ARG3

1674. draw_prot_P05373
   37.7399 prot_pool => prot_P05373  (cytoplasm)
   Genes: HEM2

1675. porphobilinogen synthase (No1)
   2 5-aminolevulinate + 0.00022447 prot_P05373 => H+ + 2 H2O + porphobilinogen  (cytoplasm)
   Genes: HEM2

1676. hydroxymethylbilane synthase (No1)
   H2O + 4 porphobilinogen + 0.0044444 prot_P28789 => 4 ammonium + preuroporphyrinogen  (cytoplasm)
   Genes: HEM3

1677. uroporphyrinogen-III synthase (No1)
   preuroporphyrinogen + 3.1211e-07 prot_P06174 => H2O + uroporphyrinogen III  (cytoplasm)
   Genes: HEM4

1678. uroporphyrinogen decarboxylase (uroporphyrinogen III) (No1)
   4 H+ + uroporphyrinogen III + 0.012494 prot_P32347 => 4 carbon dioxide + coproporphyrinogen III  (cytoplasm)
   Genes: HEM12

1679. coproporphyrinogen oxidase (O2 required) (No1)
   coproporphyrinogen III + 2 H+ + oxygen + 0.01634 prot_P11353 => 2 carbon dioxide + 2 H2O + protoporphyrinogen  (cytoplasm)
   Genes: HEM13

1680. draw_prot_P05374
   101.202 prot_pool => prot_P05374  (cytoplasm)
   Genes: CHO2

1681. draw_prot_P05375
   23.15 prot_pool => prot_P05375  (cytoplasm)
   Genes: OPI3

1682. draw_prot_P05626
   26.9248 prot_pool => prot_P05626  (cytoplasm)
   Genes: ATP4

1683. draw_prot_P05694
   85.8589 prot_pool => prot_P05694  (cytoplasm)
   Genes: MET6

1684. draw_prot_P06106
   48.671 prot_pool => prot_P06106  (cytoplasm)
   Genes: MET17

1685. draw_prot_P06115
   64.5825 prot_pool => prot_P06115  (cytoplasm)
   Genes: CTT1

1686. catalase (No1)
   2 hydrogen peroxide + 3.268e-10 prot_P06115 => 2 H2O + oxygen  (cytoplasm)
   Genes: CTT1

1687. draw_prot_P06168
   44.3679 prot_pool => prot_P06168  (cytoplasm)
   Genes: ILV5

1688. draw_prot_P06169
   61.4947 prot_pool => prot_P06169  (cytoplasm)
   Genes: PDC1

1689. draw_prot_P06174
   30.9112 prot_pool => prot_P06174  (cytoplasm)
   Genes: HEM4

1690. draw_prot_P06182
   30.0807 prot_pool => prot_P06182  (cytoplasm)
   Genes: CYC3

1691. draw_prot_P06197
   24.8234 prot_pool => prot_P06197  (cytoplasm)
   Genes: PIS1

1692. draw_prot_P06208
   68.4082 prot_pool => prot_P06208  (cytoplasm)
   Genes: LEU4

1693. draw_prot_P06633
   23.8329 prot_pool => prot_P06633  (cytoplasm)
   Genes: HIS3

1694. draw_prot_P06700
   63.2613 prot_pool => prot_P06700  (cytoplasm)
   Genes: SIR2

1695. draw_prot_P06738
   103.274 prot_pool => prot_P06738  (cytoplasm)
   Genes: GPH1

1696. draw_prot_P06773
   35.6457 prot_pool => prot_P06773  (cytoplasm)
   Genes: DCD1

1697. draw_prot_P06776
   60.9991 prot_pool => prot_P06776  (cytoplasm)
   Genes: PDE2

1698. 3',5'-cyclic-nucleotide phosphodiesterase (No2)
   pmet_r_0033 + 4.1459e-05 prot_P06776 => AMP + H+  (cytoplasm)
   Genes: PDE2

1699. 3',5'-cyclic-nucleotide phosphodiesterase (No1)
   3',5'-cyclic dAMP + H2O + 4.1459e-05 prot_P06776 => dAMP + H+  (cytoplasm)
   Genes: PDE2

1700. 3',5'-cyclic-nucleotide phosphodiesterase (No1)
   3',5'-cyclic IMP + H2O + 4.1459e-05 prot_P06776 => H+ + IMP  (cytoplasm)
   Genes: PDE2

1701. 3',5'-cyclic-nucleotide phosphodiesterase (No1)
   3',5'-cyclic GMP + H2O + 4.1459e-05 prot_P06776 => GMP + H+  (cytoplasm)
   Genes: PDE2

1702. 3',5'-cyclic-nucleotide phosphodiesterase (No1)
   3',5'-cyclic CMP + H2O + 4.1459e-05 prot_P06776 => CMP + H+  (cytoplasm)
   Genes: PDE2

1703. draw_prot_P06785
   35.0469 prot_pool => prot_P06785  (cytoplasm)
   Genes: CDC21

1704. draw_prot_P07143
   34.0542 prot_pool => prot_P07143  (cytoplasm)
   Genes: CYT1

1705. draw_prot_P07149
   228.689 prot_pool => prot_P07149  (cytoplasm)
   Genes: FAS1

1706. draw_prot_P07170
   24.2546 prot_pool => prot_P07170  (cytoplasm)
   Genes: ADK1

1707. draw_prot_P07172
   42.6456 prot_pool => prot_P07172  (cytoplasm)
   Genes: HIS5

1708. draw_prot_P07236
   54.0914 prot_pool => prot_P07236  (cytoplasm)
   Genes: MST1

1709. draw_prot_P07244
   86.0672 prot_pool => prot_P07244  (cytoplasm)
   Genes: ADE5,7

1710. draw_prot_P07245
   102.204 prot_pool => prot_P07245  (cytoplasm)
   Genes: ADE3

1711. draw_prot_P07246
   40.369 prot_pool => prot_P07246  (cytoplasm)
   Genes: ADH3

1712. draw_prot_P07250
   40.3526 prot_pool => prot_P07250  (cytoplasm)
   Genes: ARG82

1713. draw_prot_P07251
   58.6075 prot_pool => prot_P07251  (cytoplasm)
   Genes: ATP1

1714. draw_prot_P07255
   6.9631 prot_pool => prot_P07255  (cytoplasm)
   Genes: COX9

1715. draw_prot_P07256
   50.2272 prot_pool => prot_P07256  (cytoplasm)
   Genes: COR1

1716. draw_prot_P07257
   40.4776 prot_pool => prot_P07257  (cytoplasm)
   Genes: QCR2

1717. draw_prot_P07258
   45.361 prot_pool => prot_P07258  (cytoplasm)
   Genes: CPA1

1718. draw_prot_P07259
   245.038 prot_pool => prot_P07259  (cytoplasm)
   Genes: URA2

1719. draw_prot_P07262
   49.5693 prot_pool => prot_P07262  (cytoplasm)
   Genes: GDH1

1720. draw_prot_P07263
   59.9519 prot_pool => prot_P07263  (cytoplasm)
   Genes: HTS1

1721. draw_prot_P07264
   85.7936 prot_pool => prot_P07264  (cytoplasm)
   Genes: LEU1

1722. draw_prot_P07275
   64.4344 prot_pool => prot_P07275  (cytoplasm)
   Genes: PUT2

1723. draw_prot_P07277
   48.459 prot_pool => prot_P07277  (cytoplasm)
   Genes: ERG12

1724. draw_prot_P07283
   29.0625 prot_pool => prot_P07283  (cytoplasm)
   Genes: SEC53

1725. draw_prot_P07284
   53.3088 prot_pool => prot_P07284  (cytoplasm)
   Genes: SES1

1726. draw_prot_P07285
   41.374 prot_pool => prot_P07285  (cytoplasm)
   Genes: TRP4

1727. draw_prot_P07286
   50.3676 prot_pool => prot_P07286  (cytoplasm)
   Genes: ALG7

1728. draw_prot_P07342
   74.9361 prot_pool => prot_P07342  (cytoplasm)
   Genes: ILV2

1729. draw_prot_P07347
   27.6029 prot_pool => prot_P07347  (cytoplasm)
   Genes: ARD1

1730. draw_prot_P07702
   155.344 prot_pool => prot_P07702  (cytoplasm)
   Genes: LYS2

1731. draw_prot_P07806
   125.768 prot_pool => prot_P07806  (cytoplasm)
   Genes: VAS1

1732. draw_prot_P07807
   24.2608 prot_pool => prot_P07807  (cytoplasm)
   Genes: DFR1

1733. draw_prot_P07991
   46.0856 prot_pool => prot_P07991  (cytoplasm)
   Genes: CAR2

1734. draw_prot_P08004
   129.869 prot_pool => prot_P08004  (cytoplasm)
   Genes: CHS1

1735. draw_prot_P08019
   61.4623 prot_pool => prot_P08019  (cytoplasm)
   Genes: SGA1

1736. draw_prot_P08067
   23.3648 prot_pool => prot_P08067  (cytoplasm)
   Genes: RIP1

1737. draw_prot_P08417
   53.1512 prot_pool => prot_P08417  (cytoplasm)
   Genes: FUM1

1738. draw_prot_P08425
   54.8283 prot_pool => prot_P08425  (cytoplasm)
   Genes: MSF1

1739. draw_prot_P08431
   42.3847 prot_pool => prot_P08431  (cytoplasm)
   Genes: GAL7

1740. draw_prot_P08432
   52.2847 prot_pool => prot_P08432  (cytoplasm)
   Genes: SPE1

1741. draw_prot_P08456
   30.8043 prot_pool => prot_P08456  (cytoplasm)
   Genes: CHO1

1742. draw_prot_P08465
   53.659 prot_pool => prot_P08465  (cytoplasm)
   Genes: MET2

1743. draw_prot_P08524
   40.4829 prot_pool => prot_P08524  (cytoplasm)
   Genes: ERG20

1744. draw_prot_P08525
   10.9744 prot_pool => prot_P08525  (cytoplasm)
   Genes: QCR8

1745. draw_prot_P08536
   57.724 prot_pool => prot_P08536  (cytoplasm)
   Genes: MET3

1746. draw_prot_P08566
   174.753 prot_pool => prot_P08566  (cytoplasm)
   Genes: ARO1

1747. draw_prot_P08678
   227.832 prot_pool => prot_P08678  (cytoplasm)
   Genes: CYR1

1748. adenylate cyclase (No1)
   ATP + 8.1699e-06 prot_P08678 => 3',5'-cyclic AMP + diphosphate  (cytoplasm)
   Genes: CYR1

1749. 3',5'-cyclic-nucleotide phosphodiesterase (arm)
   3',5'-cyclic AMP + H2O => pmet_r_0033  (cytoplasm)
   Genes: PDE1 or PDE2

1750. 3',5'-cyclic-nucleotide phosphodiesterase (No1)
   pmet_r_0033 + 1.3228e-05 prot_P22434 => AMP + H+  (cytoplasm)
   Genes: PDE1

1751. draw_prot_P08679
   51.4128 prot_pool => prot_P08679  (cytoplasm)
   Genes: CIT2

1752. draw_prot_P09201
   38.2622 prot_pool => prot_P09201  (cytoplasm)
   Genes: FBP1

1753. draw_prot_P09368
   53.2709 prot_pool => prot_P09368  (cytoplasm)
   Genes: PUT1

1754. draw_prot_P09436
   122.982 prot_pool => prot_P09436  (cytoplasm)
   Genes: ILS1

1755. draw_prot_P09440
   106.216 prot_pool => prot_P09440  (cytoplasm)
   Genes: MIS1

1756. draw_prot_P09457
   22.8141 prot_pool => prot_P09457  (cytoplasm)
   Genes: ATP5

1757. draw_prot_P09624
   54.0093 prot_pool => prot_P09624  (cytoplasm)
   Genes: LPD1

1758. glycine cleavage system (No1)
   L-glycine [mitochondrion] + NAD [mitochondrion] + THF [mitochondrion] + 1.6898e-07 prot_P09624 [cytoplasm] + 1.6898e-07 prot_P39726 [cytoplasm] + 1.6898e-07 prot_P48015 [cytoplasm] + 1.6898e-07 prot_P49095 [cytoplasm] => 5,10-methylenetetrahydrofolate [mitochondrion] + ammonium [mitochondrion] + carbon dioxide [mitochondrion] + NADH [mitochondrion]
   Genes: GCV3 and GCV1 and LPD1 and GCV2

1759. glycine-cleavage complex (lipoamide) (No1)
   H+ [mitochondrion] + L-glycine [mitochondrion] + lipoamide [mitochondrion] + 4.2801e-07 prot_P09624 [cytoplasm] + 4.2801e-07 prot_P39726 [cytoplasm] + 4.2801e-07 prot_P48015 [cytoplasm] + 4.2801e-07 prot_P49095 [cytoplasm] => carbon dioxide [mitochondrion] + S(8)-aminomethyldihydrolipoamide [mitochondrion]
   Genes: GCV3 and GCV1 and LPD1 and GCV2

1760. glycine-cleavage system (lipoamide) (No1)
   S(8)-aminomethyldihydrolipoamide [mitochondrion] + THF [mitochondrion] + 1.6898e-07 prot_P09624 [cytoplasm] + 1.6898e-07 prot_P39726 [cytoplasm] + 1.6898e-07 prot_P48015 [cytoplasm] + 1.6898e-07 prot_P49095 [cytoplasm] => 5,10-methylenetetrahydrofolate [mitochondrion] + ammonium [mitochondrion] + dihydrolipoamide [mitochondrion]
   Genes: GCV3 and GCV1 and LPD1 and GCV2

1761. glycine-cleavage complex (lipoamide) (arm)
   dihydrolipoamide + NAD => pmet_r_0505  (mitochondrion)
   Genes: (GCV3 and GCV1 and LPD1 and GCV2) or (KGD2 and LPD1 and KGD1)

1762. glycine-cleavage complex (lipoylprotein) (No1)
   H+ [mitochondrion] + L-glycine [mitochondrion] + lipoylprotein [mitochondrion] + 1.6898e-07 prot_P09624 [cytoplasm] + 1.6898e-07 prot_P39726 [cytoplasm] + 1.6898e-07 prot_P48015 [cytoplasm] + 1.6898e-07 prot_P49095 [cytoplasm] => carbon dioxide [mitochondrion] + S(8)-aminomethyldihydrolipoylprotein [mitochondrion]
   Genes: GCV3 and GCV1 and LPD1 and GCV2

1763. glycine-cleavage complex (lipoylprotein) (No1)
   S(8)-aminomethyldihydrolipoylprotein [mitochondrion] + THF [mitochondrion] + 1.6898e-07 prot_P09624 [cytoplasm] + 1.6898e-07 prot_P39726 [cytoplasm] + 1.6898e-07 prot_P48015 [cytoplasm] + 1.6898e-07 prot_P49095 [cytoplasm] => 5,10-methylenetetrahydrofolate [mitochondrion] + ammonium [mitochondrion] + dihydrolipoylprotein [mitochondrion]
   Genes: GCV3 and GCV1 and LPD1 and GCV2

1764. glycine-cleavage complex (lipoylprotein) (No1)
   dihydrolipoylprotein [mitochondrion] + NAD [mitochondrion] + 1.6898e-07 prot_P09624 [cytoplasm] + 1.6898e-07 prot_P39726 [cytoplasm] + 1.6898e-07 prot_P48015 [cytoplasm] + 1.6898e-07 prot_P49095 [cytoplasm] => H+ [mitochondrion] + lipoylprotein [mitochondrion] + NADH [mitochondrion]
   Genes: GCV3 and GCV1 and LPD1 and GCV2

1765. pyruvate dehydrogenase (No1)
   coenzyme A [mitochondrion] + NAD [mitochondrion] + pyruvate [mitochondrion] + 3.9739e-06 prot_P09624 [cytoplasm] + 3.9739e-06 prot_P12695 [cytoplasm] + 3.9739e-06 prot_P16387 [cytoplasm] + 3.9739e-06 prot_P16451 [cytoplasm] + 3.9739e-06 prot_P32473 [cytoplasm] => acetyl-CoA [mitochondrion] + carbon dioxide [mitochondrion] + NADH [mitochondrion]
   Genes: PDB1 and PDA1 and LPD1 and PDX1 and LAT1

1766. acetyl-CoA ACP transacylase
   acetyl-CoA + ACP1 => acetyl-ACP + coenzyme A  (mitochondrion)
   Genes: ACP1

1767. acetyl-CoA ACP transacylase (reversible)
   acetyl-ACP + coenzyme A => acetyl-CoA + ACP1  (mitochondrion)
   Genes: ACP1

1768. citrate synthase (arm)
   acetyl-CoA + H2O + oxaloacetate => pmet_r_0300  (mitochondrion)
   Genes: CIT1 or CIT3

1769. N-acteylglutamate synthase (arm)
   acetyl-CoA + L-glutamate => pmet_r_0761  (mitochondrion)
   Genes: ARG2 or ARG7

1770. draw_prot_P09938
   46.1468 prot_pool => prot_P09938  (cytoplasm)
   Genes: RNR2

1771. draw_prot_P09950
   59.3617 prot_pool => prot_P09950  (cytoplasm)
   Genes: HEM1

1772. draw_prot_P0CH63
   25.1522 prot_pool => prot_P0CH63  (cytoplasm)
   Genes: DDI2

1773. draw_prot_P0CH64
   25.1522 prot_pool => prot_P0CH64  (cytoplasm)
   Genes: DDI3

1774. draw_prot_P0CW40
   68.6978 prot_pool => prot_P0CW40  (cytoplasm)
   Genes: IMA3

1775. draw_prot_P0CW41
   68.6978 prot_pool => prot_P0CW41  (cytoplasm)
   Genes: IMA4

1776. draw_prot_P0CX08
   56.4696 prot_pool => prot_P0CX08  (cytoplasm)
   Genes: DSF1

1777. draw_prot_P0CX09
   56.4696 prot_pool => prot_P0CX09  (cytoplasm)
   Genes: MAN2

1778. draw_prot_P0CX10
   47.3271 prot_pool => prot_P0CX10  (cytoplasm)
   Genes: ERR1

1779. draw_prot_P0CX11
   47.3271 prot_pool => prot_P0CX11  (cytoplasm)
   Genes: ERR2

1780. draw_prot_P0CX77
   38.6862 prot_pool => prot_P0CX77  (cytoplasm)
   Genes: ASP3-2

1781. draw_prot_P0CX78
   38.6862 prot_pool => prot_P0CX78  (cytoplasm)
   Genes: ASP3-3

1782. draw_prot_P0CX79
   38.6862 prot_pool => prot_P0CX79  (cytoplasm)
   Genes: ASP3-4

1783. draw_prot_P0CZ17
   38.6862 prot_pool => prot_P0CZ17  (cytoplasm)
   Genes: ASP3-1

1784. draw_prot_P10127
   41.1416 prot_pool => prot_P10127  (cytoplasm)
   Genes: ADH4

1785. draw_prot_P10174
   6.9323 prot_pool => prot_P10174  (cytoplasm)
   Genes: COX7

1786. draw_prot_P10356
   49.4898 prot_pool => prot_P10356  (cytoplasm)
   Genes: YER152C

1787. draw_prot_P10614
   60.7196 prot_pool => prot_P10614  (cytoplasm)
   Genes: ERG11

1788. cytochrome P450 lanosterol 14-alpha-demethylase (NADP) (No1)
   2 H+ + lanosterol + 3 NADPH + 3 oxygen + 8.1699e-05 prot_P10614 + 8.1699e-05 prot_P16603 => 4,4-dimethyl-5alpha-cholesta-8,14,24-trien-3beta-ol + formate + 4 H2O + 3 NADP(+)  (cytoplasm)
   Genes: ERG11 and NCP1

1789. C-14 sterol reductase (No1)
   4,4-dimethyl-5alpha-cholesta-8,14,24-trien-3beta-ol + H+ + NADPH + 0.00429 prot_P32462 => 14-demethyllanosterol + NADP(+)  (cytoplasm)
   Genes: ERG24

1790. C-4 sterol methyl oxidase (4,4-dimethylzymosterol) (No1)
   14-demethyllanosterol + 3 H+ + 3 NADPH + 3 oxygen + 3.0068e-07 prot_P53045 => 4beta-methylzymosterol-4alpha-carboxylic acid + 4 H2O + 3 NADP(+)  (cytoplasm)
   Genes: ERG25

1791. C-3 sterol dehydrogenase (4-methylzymosterol) (No1)
   4beta-methylzymosterol-4alpha-carboxylic acid + NAD + 2.3304e-08 prot_P53199 => 3-dehydro-4-methylzymosterol + carbon dioxide + H+ + NADH  (cytoplasm)
   Genes: ERG26

1792. C-3 sterol keto reductase (4-methylzymosterol) (No1)
   3-dehydro-4-methylzymosterol + H+ + NADPH + 0.00038052 prot_Q12452 => 4alpha-methylzymosterol + NADP(+)  (cytoplasm)
   Genes: ERG27

1793. C-4 methyl sterol oxidase (No1)
   4alpha-methylzymosterol + H+ + NADPH + oxygen + 3.0068e-07 prot_P53045 => H2O + NADP(+) + zymosterol intermediate 1a  (cytoplasm)
   Genes: ERG25

1794. C-4 methyl sterol oxidase (No1)
   H+ + NADPH + oxygen + zymosterol intermediate 1a + 3.0068e-07 prot_P53045 => 2 H2O + NADP(+) + zymosterol intermediate 1b  (cytoplasm)
   Genes: ERG25

1795. C-4 methyl sterol oxidase (No1)
   H+ + NADPH + oxygen + zymosterol intermediate 1b + 3.0068e-07 prot_P53045 => H2O + NADP(+) + zymosterol intermediate 1c  (cytoplasm)
   Genes: ERG25

1796. draw_prot_P10659
   41.8179 prot_pool => prot_P10659  (cytoplasm)
   Genes: SAM1

1797. draw_prot_P10869
   58.1091 prot_pool => prot_P10869  (cytoplasm)
   Genes: HOM3

1798. draw_prot_P10963
   60.9826 prot_pool => prot_P10963  (cytoplasm)
   Genes: PCK1

1799. draw_prot_P11154
   130.098 prot_pool => prot_P11154  (cytoplasm)
   Genes: PYC1

1800. draw_prot_P11325
   101.919 prot_pool => prot_P11325  (cytoplasm)
   Genes: NAM2

1801. draw_prot_P11353
   37.7112 prot_pool => prot_P11353  (cytoplasm)
   Genes: HEM13

1802. draw_prot_P11412
   57.5209 prot_pool => prot_P11412  (cytoplasm)
   Genes: ZWF1

1803. draw_prot_P11491
   63.0034 prot_pool => prot_P11491  (cytoplasm)
   Genes: PHO8

1804. alkaline phosphatase (dihydroneopterin) (No1)
   7,8-dihydroneopterin 3'-triphosphate + 3 H2O + 2.3511e-06 prot_P11491 => 7,8-dihydroneopterin + 2 H+ + 3 phosphate  (cytoplasm)
   Genes: PHO8

1805. draw_prot_P11986
   59.6414 prot_pool => prot_P11986  (cytoplasm)
   Genes: INO1

1806. draw_prot_P12683
   115.625 prot_pool => prot_P12683  (cytoplasm)
   Genes: HMG1

1807. draw_prot_P12684
   115.691 prot_pool => prot_P12684  (cytoplasm)
   Genes: HMG2

1808. draw_prot_P12695
   51.8176 prot_pool => prot_P12695  (cytoplasm)
   Genes: LAT1

1809. draw_prot_P12709
   61.2983 prot_pool => prot_P12709  (cytoplasm)
   Genes: PGI1

1810. draw_prot_P12945
   98.904 prot_pool => prot_P12945  (cytoplasm)
   Genes: NAT1

1811. draw_prot_P13045
   58.1284 prot_pool => prot_P13045  (cytoplasm)
   Genes: GAL3

1812. ATP:alpha-D-galactose 1-phosphotransferase (No1)
   ATP + alpha-D-Galactose + 4.9781e-06 prot_P13045 => ADP + alpha-D-galactose 1-phosphate + H+  (cytoplasm)
   Genes: GAL3

1813. draw_prot_P13188
   93.1316 prot_pool => prot_P13188  (cytoplasm)
   Genes: GLN4

1814. draw_prot_P13259
   49.4055 prot_pool => prot_P13259  (cytoplasm)
   Genes: PCT1

1815. draw_prot_P13298
   24.6642 prot_pool => prot_P13298  (cytoplasm)
   Genes: URA5

1816. draw_prot_P13586
   104.57 prot_pool => prot_P13586  (cytoplasm)
   Genes: PMR1

1817. draw_prot_P13587
   120.356 prot_pool => prot_P13587  (cytoplasm)
   Genes: ENA1

1818. draw_prot_P13663
   39.5433 prot_pool => prot_P13663  (cytoplasm)
   Genes: HOM2

1819. draw_prot_P13711
   84.0413 prot_pool => prot_P13711  (cytoplasm)
   Genes: POX1

1820. draw_prot_P14020
   30.3619 prot_pool => prot_P14020  (cytoplasm)
   Genes: DPM1

1821. draw_prot_P14065
   35.0787 prot_pool => prot_P14065  (cytoplasm)
   Genes: GCY1

1822. draw_prot_P14180
   109.881 prot_pool => prot_P14180  (cytoplasm)
   Genes: CHS2

1823. draw_prot_P14540
   39.6202 prot_pool => prot_P14540  (cytoplasm)
   Genes: FBA1

1824. draw_prot_P14742
   80.0459 prot_pool => prot_P14742  (cytoplasm)
   Genes: GFA1

1825. draw_prot_P14772
   176.872 prot_pool => prot_P14772  (cytoplasm)
   Genes: BPT1

1826. draw_prot_P14843
   41.0695 prot_pool => prot_P14843  (cytoplasm)
   Genes: ARO3

1827. draw_prot_P14904
   57.0919 prot_pool => prot_P14904  (cytoplasm)
   Genes: APE1

1828. draw_prot_P15019
   37.0359 prot_pool => prot_P15019  (cytoplasm)
   Genes: TAL1

1829. draw_prot_P15179
   75.4599 prot_pool => prot_P15179  (cytoplasm)
   Genes: MSD1

1830. draw_prot_P15180
   67.9578 prot_pool => prot_P15180  (cytoplasm)
   Genes: KRS1

1831. draw_prot_P15202
   58.5548 prot_pool => prot_P15202  (cytoplasm)
   Genes: CTA1

1832. draw_prot_P15274
   93.3007 prot_pool => prot_P15274  (cytoplasm)
   Genes: AMD1

1833. adenosine monophosphate deaminase (No1)
   AMP + H+ + H2O + 5.8492e-07 prot_P15274 => ammonium + IMP  (cytoplasm)
   Genes: AMD1

1834. draw_prot_P15454
   20.6371 prot_pool => prot_P15454  (cytoplasm)
   Genes: GUK1

1835. draw_prot_P15496
   33.3511 prot_pool => prot_P15496  (cytoplasm)
   Genes: IDI1

1836. draw_prot_P15624
   67.3642 prot_pool => prot_P15624  (cytoplasm)
   Genes: FRS1

1837. draw_prot_P15625
   57.5108 prot_pool => prot_P15625  (cytoplasm)
   Genes: FRS2

1838. draw_prot_P15700
   22.933 prot_pool => prot_P15700  (cytoplasm)
   Genes: URA6

1839. draw_prot_P15703
   34.1181 prot_pool => prot_P15703  (cytoplasm)
   Genes: BGL2

1840. draw_prot_P15807
   31.9175 prot_pool => prot_P15807  (cytoplasm)
   Genes: MET8

1841. draw_prot_P16120
   57.4735 prot_pool => prot_P16120  (cytoplasm)
   Genes: THR4

1842. 4-hydroxy-L-threonine synthase (No1)
   4-(phosphonooxy)-L-threonine + H2O + 7.9365e-05 prot_P16120 => 4-hydroxy-L-threonine + phosphate  (cytoplasm)
   Genes: THR4

1843. draw_prot_P16140
   57.7487 prot_pool => prot_P16140  (cytoplasm)
   Genes: VMA2

1844. V-ATPase, Golgi (No1)
   ATP [cytoplasm] + H+ [cytoplasm] + H2O [cytoplasm] + 7.1225e-07 prot_P16140 [cytoplasm] + 7.1225e-07 prot_P17255 [cytoplasm] + 7.1225e-07 prot_P22203 [cytoplasm] + 7.1225e-07 prot_P23968 [cytoplasm] + 7.1225e-07 prot_P25515 [cytoplasm] + 7.1225e-07 prot_P31412 [cytoplasm] + 7.1225e-07 prot_P32366 [cytoplasm] + 7.1225e-07 prot_P32610 [cytoplasm] + 7.1225e-07 prot_P32842 [cytoplasm] + 7.1225e-07 prot_P37296 [cytoplasm] + 7.1225e-07 prot_P39111 [cytoplasm] + 7.1225e-07 prot_P41807 [cytoplasm] + 7.1225e-07 prot_P48836 [cytoplasm] => ADP [cytoplasm] + 2 H+ [Golgi] + phosphate [cytoplasm]
   Genes: VMA2 and VMA1 and VMA3 and VMA8 and VMA7 and VMA16 and VMA10 and VMA5 and VMA6 and STV1 and VMA4 and VMA11 and VMA13

1845. V-ATPase, vacuole (No1)
   ATP [cytoplasm] + H+ [cytoplasm] + H2O [cytoplasm] + 7.1225e-07 prot_P16140 [cytoplasm] + 7.1225e-07 prot_P17255 [cytoplasm] + 7.1225e-07 prot_P22203 [cytoplasm] + 7.1225e-07 prot_P23968 [cytoplasm] + 7.1225e-07 prot_P25515 [cytoplasm] + 7.1225e-07 prot_P31412 [cytoplasm] + 7.1225e-07 prot_P32366 [cytoplasm] + 7.1225e-07 prot_P32610 [cytoplasm] + 7.1225e-07 prot_P32842 [cytoplasm] + 7.1225e-07 prot_P39111 [cytoplasm] + 7.1225e-07 prot_P41807 [cytoplasm] + 7.1225e-07 prot_P48836 [cytoplasm] + 7.1225e-07 prot_P32563 [cytoplasm] => ADP [cytoplasm] + 2 H+ [vacuole] + phosphate [cytoplasm]
   Genes: VMA2 and VMA1 and VMA3 and VMA8 and VMA7 and VMA16 and VMA10 and VMA5 and VMA6 and VPH1 and VMA4 and VMA11 and VMA13

1846. draw_prot_P16387
   46.3426 prot_pool => prot_P16387  (cytoplasm)
   Genes: PDA1

1847. draw_prot_P16451
   45.3613 prot_pool => prot_P16451  (cytoplasm)
   Genes: PDX1

1848. draw_prot_P16467
   61.9114 prot_pool => prot_P16467  (cytoplasm)
   Genes: PDC5

1849. draw_prot_P16550
   36.4921 prot_pool => prot_P16550  (cytoplasm)
   Genes: APA1

1850. ATP adenylyltransferase (No1)
   ADP + GTP + H+ + 2.8935e-06 prot_P16550 => P1-(5'-adenosyl),P4-(5'-guanosyl) tetraphosphate + phosphate  (cytoplasm)
   Genes: APA1

1851. ATP adenylyltransferase (No1)
   GDP + GTP + H+ + 2.8935e-06 prot_P16550 => P(1),P(4)-bis(5'-guanosyl) tetraphosphate + phosphate  (cytoplasm)
   Genes: APA1

1852. draw_prot_P16603
   76.7709 prot_pool => prot_P16603  (cytoplasm)
   Genes: NCP1

1853. draw_prot_P16622
   44.5956 prot_pool => prot_P16622  (cytoplasm)
   Genes: HEM15

1854. draw_prot_P16639
   57.9298 prot_pool => prot_P16639  (cytoplasm)
   Genes: ATE1

1855. draw_prot_P16661
   51.9285 prot_pool => prot_P16661  (cytoplasm)
   Genes: ALG1

1856. draw_prot_P16861
   107.969 prot_pool => prot_P16861  (cytoplasm)
   Genes: PFK1

1857. draw_prot_P16862
   104.617 prot_pool => prot_P16862  (cytoplasm)
   Genes: PFK2

1858. draw_prot_P17255
   118.635 prot_pool => prot_P17255  (cytoplasm)
   Genes: VMA1

1859. draw_prot_P17423
   38.7121 prot_pool => prot_P17423  (cytoplasm)
   Genes: THR1

1860. draw_prot_P17505
   35.6496 prot_pool => prot_P17505  (cytoplasm)
   Genes: MDH1

1861. draw_prot_P17649
   52.9457 prot_pool => prot_P17649  (cytoplasm)
   Genes: UGA1

1862. draw_prot_P17695
   15.8612 prot_pool => prot_P17695  (cytoplasm)
   Genes: GRX2

1863. draw_prot_P17709
   55.3769 prot_pool => prot_P17709  (cytoplasm)
   Genes: GLK1

1864. draw_prot_P17898
   44.829 prot_pool => prot_P17898  (cytoplasm)
   Genes: CPT1

1865. draw_prot_P18408
   30.3799 prot_pool => prot_P18408  (cytoplasm)
   Genes: MET16

1866. draw_prot_P18544
   46.6808 prot_pool => prot_P18544  (cytoplasm)
   Genes: ARG8

1867. draw_prot_P18562
   24.5942 prot_pool => prot_P18562  (cytoplasm)
   Genes: FUR1

1868. draw_prot_P18900
   52.5592 prot_pool => prot_P18900  (cytoplasm)
   Genes: COQ1

1869. draw_prot_P19097
   206.945 prot_pool => prot_P19097  (cytoplasm)
   Genes: FAS2

1870. draw_prot_P19262
   50.4301 prot_pool => prot_P19262  (cytoplasm)
   Genes: KGD2

1871. draw_prot_P19358
   42.2555 prot_pool => prot_P19358  (cytoplasm)
   Genes: SAM2

1872. draw_prot_P19414
   85.3674 prot_pool => prot_P19414  (cytoplasm)
   Genes: ACO1

1873. draw_prot_P19516
   34.0438 prot_pool => prot_P19516  (cytoplasm)
   Genes: COX11

1874. draw_prot_P19657
   102.171 prot_pool => prot_P19657  (cytoplasm)
   Genes: PMA2

1875. draw_prot_P19881
   34.6242 prot_pool => prot_P19881  (cytoplasm)
   Genes: PHO13

1876. 4-nitrophenyl phosphate phosphohydrolase (No1)
   H2O + 4-nitrophenyl phosphate + 2.572e-06 prot_P19881 => H+ + phosphate + 4-nitrophenol  (cytoplasm)
   Genes: PHO13

1877. 4-nitrophenyl phosphate phosphohydrolase (reversible) (No1)
   H+ + phosphate + 4-nitrophenol + 2.572e-06 prot_P19881 => H2O + 4-nitrophenyl phosphate  (cytoplasm)
   Genes: PHO13

1878. draw_prot_P20048
   58.9056 prot_pool => prot_P20048  (cytoplasm)
   Genes: SEC59

1879. draw_prot_P20049
   50.9227 prot_pool => prot_P20049  (cytoplasm)
   Genes: TYR1

1880. draw_prot_P20051
   40.3128 prot_pool => prot_P20051  (cytoplasm)
   Genes: URA4

1881. draw_prot_P20485
   66.316 prot_pool => prot_P20485  (cytoplasm)
   Genes: CKI1

1882. choline kinase (No1)
   ATP + choline + 0.00010893 prot_P20485 => ADP + choline phosphate + H+  (cytoplasm)
   Genes: CKI1

1883. draw_prot_P20967
   114.415 prot_pool => prot_P20967  (cytoplasm)
   Genes: KGD1

1884. draw_prot_P21147
   58.4023 prot_pool => prot_P21147  (cytoplasm)
   Genes: OLE1

1885. draw_prot_P21182
   46.2317 prot_pool => prot_P21182  (cytoplasm)
   Genes: SPE2

1886. draw_prot_P21264
   62.3387 prot_pool => prot_P21264  (cytoplasm)
   Genes: ADE2

1887. draw_prot_P21306
   6.7425 prot_pool => prot_P21306  (cytoplasm)
   Genes: ATP15

1888. draw_prot_P21373
   59.4686 prot_pool => prot_P21373  (cytoplasm)
   Genes: UTR1

1889. draw_prot_P21375
   55.0646 prot_pool => prot_P21375  (cytoplasm)
   Genes: OSM1

1890. draw_prot_P21524
   99.5602 prot_pool => prot_P21524  (cytoplasm)
   Genes: RNR1

1891. draw_prot_P21592
   52.1472 prot_pool => prot_P21592  (cytoplasm)
   Genes: COX10

1892. draw_prot_P21595
   56.0706 prot_pool => prot_P21595  (cytoplasm)
   Genes: DIT2

1893. draw_prot_P21623
   61.39 prot_pool => prot_P21623  (cytoplasm)
   Genes: DIT1

1894. draw_prot_P21672
   97.5137 prot_pool => prot_P21672  (cytoplasm)
   Genes: RNR3

1895. draw_prot_P21801
   30.231 prot_pool => prot_P21801  (cytoplasm)
   Genes: SDH2

1896. draw_prot_P21826
   62.7934 prot_pool => prot_P21826  (cytoplasm)
   Genes: DAL7

1897. draw_prot_P21954
   48.1899 prot_pool => prot_P21954  (cytoplasm)
   Genes: IDP1

1898. draw_prot_P22007
   48.1895 prot_pool => prot_P22007  (cytoplasm)
   Genes: RAM1

1899. draw_prot_P22108
   36.8404 prot_pool => prot_P22108  (cytoplasm)
   Genes: APA2

1900. ATP adenylyltransferase (No1)
   ADP + ATP + H+ + 2.8935e-06 prot_P22108 => P(1),P(4)-bis(5'-adenosyl) tetraphosphate + phosphate  (cytoplasm)
   Genes: APA2

1901. Ap4A hydrolase (No1)
   H2O + P(1),P(4)-bis(5'-adenosyl) tetraphosphate + 0.00040404 prot_P49775 => 2 ADP + 2 H+  (cytoplasm)
   Genes: HNT2

1902. draw_prot_P22133
   40.7305 prot_pool => prot_P22133  (cytoplasm)
   Genes: MDH2

1903. draw_prot_P22140
   44.5593 prot_pool => prot_P22140  (cytoplasm)
   Genes: EPT1

1904. draw_prot_P22203
   26.4711 prot_pool => prot_P22203  (cytoplasm)
   Genes: VMA4

1905. draw_prot_P22217
   11.2348 prot_pool => prot_P22217  (cytoplasm)
   Genes: TRX1

1906. draw_prot_P22219
   166.37 prot_pool => prot_P22219  (cytoplasm)
   Genes: VPS15

1907. draw_prot_P22289
   7.4762 prot_pool => prot_P22289  (cytoplasm)
   Genes: QCR9

1908. draw_prot_P22434
   42.0156 prot_pool => prot_P22434  (cytoplasm)
   Genes: PDE1

1909. draw_prot_P22438
   66.7337 prot_pool => prot_P22438  (cytoplasm)
   Genes: MSM1

1910. draw_prot_P22543
   100.92 prot_pool => prot_P22543  (cytoplasm)
   Genes: VPS34

1911. draw_prot_P22580
   61.4096 prot_pool => prot_P22580  (cytoplasm)
   Genes: AMD2

1912. Monocarboxylic acid amide amidohydrolase (No1)
   H2O + Monocarboxylic acid amide + 3.8495e-08 prot_P22580 => ammonium + Carboxylate  (cytoplasm)
   Genes: AMD2

1913. Monocarboxylic acid amide amidohydrolase (reversible) (No1)
   ammonium + Carboxylate + 3.8495e-08 prot_P22580 => H2O + Monocarboxylic acid amide  (cytoplasm)
   Genes: AMD2

1914. Probable amidase (EC 3.5.1.4) (No1)
   ammonium + Acrylic acid + 3.8495e-08 prot_P22580 => H2O + Acrylamide  (cytoplasm)
   Genes: AMD2

1915. Probable amidase (EC 3.5.1.4) (reversible) (No1)
   H2O + Acrylamide + 8.3342e-07 prot_P22580 => ammonium + Acrylic acid  (cytoplasm)
   Genes: AMD2

1916. Acylamide aminohydrolase (No1)
   H2O + Benzamide + 2.3304e-07 prot_P22580 => ammonium + Benzoate  (cytoplasm)
   Genes: AMD2

1917. Acylamide aminohydrolase (reversible) (No1)
   ammonium + Benzoate + 3.8495e-08 prot_P22580 => H2O + Benzamide  (cytoplasm)
   Genes: AMD2

1918. draw_prot_P22768
   46.9271 prot_pool => prot_P22768  (cytoplasm)
   Genes: ARG1

1919. draw_prot_P22803
   11.2038 prot_pool => prot_P22803  (cytoplasm)
   Genes: TRX2

1920. draw_prot_P22855
   124.498 prot_pool => prot_P22855  (cytoplasm)
   Genes: AMS1

1921. draw_prot_P23202
   40.2703 prot_pool => prot_P23202  (cytoplasm)
   Genes: URE2

1922. draw_prot_P23254
   73.8049 prot_pool => prot_P23254  (cytoplasm)
   Genes: TKL1

1923. draw_prot_P23337
   80.5093 prot_pool => prot_P23337  (cytoplasm)
   Genes: GSY1

1924. draw_prot_P23501
   46.4876 prot_pool => prot_P23501  (cytoplasm)
   Genes: YSR3

1925. draw_prot_P23542
   46.0571 prot_pool => prot_P23542  (cytoplasm)
   Genes: AAT2

1926. draw_prot_P23776
   51.3104 prot_pool => prot_P23776  (cytoplasm)
   Genes: EXG1

1927. draw_prot_P23797
   35.4456 prot_pool => prot_P23797  (cytoplasm)
   Genes: GPI12

1928. draw_prot_P23968
   22.5955 prot_pool => prot_P23968  (cytoplasm)
   Genes: VMA16

1929. draw_prot_P24031
   52.7759 prot_pool => prot_P24031  (cytoplasm)
   Genes: PHO3